One subsystem of m9-EX_T4hcinnm_e:4.04Context_Model (extrevaro/e-merlin), a genome-scale metabolic model of Pseudomonas putida KT2440: 134 reactions and 12 genes.
The model file names no subsystems; reactions are grouped by the subsystem or pathway that their identifiers have in BiGG, VMH, KEGG or MetaCyc, so a group may be only a fragment of its pathway.

- 3 hydroxy 11Z octadecenyl CoA ⇌ H2O + Trans cis octadeca 2 11 dienoyl CoA in the cytosol. 3 hydroxyacyl CoA dehydratase  3 hydroxy  11Z  octadecenyl CoA, encoded by PP_2136 or PP_2217.
- FAD + Vaccenyl coenzyme A ⇌ FADH2 + Trans cis octadeca 2 11 dienoyl CoA in the cytosol. Acyl CoA dehydrogenase  vaccenyl CoA, encoded by PP_1893.
- S 3 hydroxy 9Z hexadecenyl CoA ⇌ H2O + (E)-hexadec-2-enoyl-CoA in the cytosol. 3 hydroxyacyl CoA dehydratase  3 hydroxy  9Z  hexadecenyl CoA, encoded by PP_2136 or PP_2217.
- FAD + Hexadecenoyl-CoA (n-C16:1CoA) ⇌ FADH2 + (E)-hexadec-2-enoyl-CoA in the cytosol. Acyl CoA dehydrogenase  cis hexadec 9 enoyl CoA, encoded by PP_1893.
- S 3 hydroxy 7Z tetradecenyl CoA ⇌ H2O + Trans cis tetradeca 2 7 dienoyl CoA in the cytosol. 3 hydroxyacyl CoA dehydratase  3 hydroxy  7Z  tetradecenyl CoA, encoded by PP_2136 or PP_2217.
- FAD + Tetradecenoyl-CoA (n-C14:1CoA) ⇌ FADH2 + Trans cis tetradeca 2 7 dienoyl CoA in the cytosol. Acyl CoA dehydrogenase  cis tetradec 7 enoyl CoA, encoded by PP_1893.
- S 3 hydroxy 5Z dodedecenyl CoA ⇌ Trans cis dodedeca 2 5 dienoyl CoA + H2O in the cytosol. 3 hydroxyacyl CoA dehydratase  3 hydroxy  5Z  dodedecenyl CoA, encoded by PP_2136 or PP_2217.
- Cis dodedec 5 enoyl CoA + FAD ⇌ Trans cis dodedeca 2 5 dienoyl CoA + FADH2 in the cytosol. Acyl CoA dehydrogenase  cis dodedec 5 enoyl CoA  C121d5, encoded by PP_1893.
- S 3 hydroxy 9Z octadecenyl CoA ⇌ H2O + Trans cis octadeca 2 9 dienoyl CoA in the cytosol. 3 hydroxyacyl CoA dehydratase  3 hydroxy  9Z  octadecenyl CoA, encoded by PP_2136 or PP_2217.
- FAD + Octadecenoyl-CoA (n-C18:1CoA) ⇌ FADH2 + Trans cis octadeca 2 9 dienoyl CoA in the cytosol. Acyl CoA dehydrogenase  acyl CoA dehydrogenase  oleicyl CoA   C181d9, encoded by PP_1893.
- S 3 hydroxy 7Z hexadecenyl CoA ⇌ H2O + Trans cis hexadeca 2 7 dienoyl CoA in the cytosol. 3 hydroxyacyl CoA dehydratase  3 hydroxy  7Z  hexadecenyl CoA, encoded by PP_2136 or PP_2217.
- FAD + Cis hexadec 7 enoyl CoA ⇌ FADH2 + Trans cis hexadeca 2 7 dienoyl CoA in the cytosol. Acyl CoA dehydrogenase  cis hexadec 7 enoyl CoA, encoded by PP_1893.
- 3-hydroxy-(5Z)-dodecenoyl-CoA ⇌ H2O + Trans cis tetradeca 2 5 dienoyl CoA in the cytosol. 3 hydroxyacyl CoA dehydratase  3 hydroxy  5Z  tetradecenyl CoA, encoded by PP_2136 or PP_2217.
- FAD + Cis tetradec 5 enoyl CoATetradecenoyl CoA n C141d5CoA ⇌ FADH2 + Trans cis tetradeca 2 5 dienoyl CoA in the cytosol. Acyl CoA dehydrogenase  cis tetradec 5 enoyl CoA, encoded by PP_1893.
- S 3 hydroxy 6Z octadecenyl CoA ⇌ H2O + Trans cis octadeca 2 6 dienoyl CoA in the cytosol. 3 hydroxyacyl CoA dehydratase  3 hydroxy  6Z  octadecenyl CoA, encoded by PP_2136 or PP_2217.
- FAD + Petroselenic coenzyme A ⇌ FADH2 + Trans cis octadeca 2 6 dienoyl CoA in the cytosol. Acyl CoA dehydrogenase  petroselenyl CoA, encoded by PP_1893.
- S 3 hydroxy 4Z hexadecenyl CoA ⇌ H2O + Trans cis hexadeca 2 4 dienoyl CoA in the cytosol. 3 hydroxyacyl CoA dehydratase  3 hydroxy  4Z  hexadecenyl CoA, encoded by PP_2136 or PP_2217.
- FAD + Cis hexadec 4 enoyl CoA ⇌ FADH2 + Trans cis hexadeca 2 4 dienoyl CoA in the cytosol. Acyl CoA dehydrogenase  cis hexadec 4 enoyl CoA, encoded by PP_1893.
- S 3 hydroxy 9Z 12Z octadecedienyl CoA ⇌ H2O + Trans cis cis octadeca 2 9 12 trienoyl CoA in the cytosol. 3 hydroxyacyl CoA dehydratase  3 hydroxy  9Z 12Z  octadec dienyl CoA, encoded by PP_2136 or PP_2217.
- FAD + Linoleic coenzyme A ⇌ FADH2 + Trans cis cis octadeca 2 9 12 trienoyl CoA in the cytosol. Acyl CoA dehydrogenase  linoleic coenzyme A, encoded by PP_1893.
- 3-hydroxy-(7Z,10Z)-hexadecadienoyl-CoA ⇌ H2O + Trans cis cis hexadeca 2 7 10 trienoyl CoA in the cytosol. 3 hydroxyacyl CoA dehydratase  3 hydroxy  7Z 10Z  hexadec dienyl CoA, encoded by PP_2136 or PP_2217.
- FAD + Cis cis hexadec 7 10 dienoyl CoA ⇌ FADH2 + Trans cis cis hexadeca 2 7 10 trienoyl CoA in the cytosol. Acyl CoA dehydrogenase  cis cis hexadec 7 10 dienoyl CoA, encoded by PP_1893.
- S 3 hydroxy 5Z 8Z tetradecedienyl CoA ⇌ H2O + Trans cis cis tetradec 2 5 8 trienoyl CoA in the cytosol. 3 hydroxyacyl CoA dehydratase  3 hydroxy  5Z 8Z  tetradec dienyl CoA, encoded by PP_2136 or PP_2217.
- FAD + Cis cis tetradec 5 8 dienoyl CoA ⇌ FADH2 + Trans cis cis tetradec 2 5 8 trienoyl CoA in the cytosol. Acyl CoA dehydrogenase  cis cis tetradec 5 8 dienoyl CoA, encoded by PP_1893.
- S 3 hydroxy 6Z dodedecenyl CoA ⇌ Trans cis dodedec 2 6 dienoyl CoA + H2O in the cytosol. 3 hydroxyacyl CoA dehydratase  3 hydroxy  6Z  dodedecenyl CoA, encoded by PP_2136 or PP_2217.
- 3 Hydroxy 4Z decenoyl CoA ⇌ 2 trans 4 cis decadienoyl CoA + H2O in the cytosol. 3 hydroxyacyl CoA dehydratase  3 hydroxy  4Z  decenyl CoA, encoded by PP_2136 or PP_2217.
- 2 trans 4 cis decadienoyl CoA + H+ + NADPH → Trans-Dec-2-enoyl-CoA + NADP+ in the cytosol. 2 4 dienoyl CoA reductase, encoded by PP_2008.
- 4 cis decenoyl CoA + FAD ⇌ 2 trans 4 cis decadienoyl CoA + FADH2 in the cytosol. Acyl CoA dehydrogenase  4 cis decenoyl CoA, encoded by PP_1893.
- ATP C10H12N5O13P3 + CoA + Decanoate (n-C10:0) → AMP C10H12N5O7P + Decanoyl-CoA (n-C10:0CoA) + Diphosphate in the cytosol. Butyrate Coenzyme A Ligase, encoded by PP_4549 or PP_4550.
- ATP C10H12N5O13P3 + CoA + Dodecanoate (n-C12:0) → AMP C10H12N5O7P + Dodecanoyl-CoA (n-C12:0CoA) + Diphosphate in the cytosol. Long-Chain-Fatty-Acid Coenzyme A Ligase, encoded by PP_4549 or PP_4550.
- ATP C10H12N5O13P3 + CoA + Tetradecenoate (n-C14:1) → AMP C10H12N5O7P + Diphosphate + Tetradecenoyl-CoA (n-C14:1CoA) in the cytosol. Fatty acid  CoA ligase  tetradecenoate (EC 6.2.1.3), encoded by PP_4549 or PP_4550.
- ATP C10H12N5O13P3 [cytosol] + CoA [cytosol] + H+ [periplasm] + Vaccenic acid [periplasm] → AMP C10H12N5O7P [cytosol] + H+ [cytosol] + Diphosphate [cytosol] + Vaccenyl coenzyme A [cytosol]. Fatty acid CoA ligase  octadecenoate transport via vectoral Co A coupling, encoded by PP_2213 or PP_4549 or PP_4550.
- ATP C10H12N5O13P3 [cytosol] + CoA [cytosol] + H+ [periplasm] + Petroselaidic acid [periplasm] → AMP C10H12N5O7P [cytosol] + H+ [cytosol] + Diphosphate [cytosol] + Petroselenic coenzyme A [cytosol]. Fatty acid CoA ligase  petroselenic acid transport via vectoral Co A coupling, encoded by PP_2213 or PP_4549 or PP_4550.
- ATP C10H12N5O13P3 [cytosol] + CoA [cytosol] + H+ [periplasm] + Linoleic acid (all cis C18:2) n-6 [periplasm] → AMP C10H12N5O7P [cytosol] + H+ [cytosol] + Linoleic coenzyme A [cytosol] + Diphosphate [cytosol]. Fatty acid CoA ligase  linoleic acid transport via vectoral Co A coupling, encoded by PP_2213 or PP_4549 or PP_4550.
- ATP C10H12N5O13P3 + CoA + Pentanoate → AMP C10H12N5O7P + Diphosphate + Pentanoyl-CoA in the cytosol. Fatty acid  CoA ligase  pentanoate, encoded by PP_4549 or PP_4550.
- ATP C10H12N5O13P3 + CoA + Hexanoate (n-C6:0) → AMP C10H12N5O7P + Hexanoyl-CoA (n-C6:0CoA) + Diphosphate in the cytosol. Fatty acid  CoA ligase  hexanoate, encoded by PP_4549 or PP_4550.
- ATP C10H12N5O13P3 + CoA + Heptanoate → AMP C10H12N5O7P + Heptanoyl-COA + Diphosphate in the cytosol. Acyl-CoA synthetase (7:0), encoded by PP_4549 or PP_4550.
- FAD + Heptanoyl-COA ⇌ FADH2 + Hep 2 enoyl CoA in the cytosol. Acyl CoA dehydrogenase  heptanoyl CoA, encoded by PP_1893.
- H2O + Hep 2 enoyl CoA ⇌ 3 Hydroxyheptanoyl CoA in the cytosol. 3 hydroxyacyl CoA dehydratase  3 hydroxyheptanoyl CoA, encoded by PP_2136 or PP_2217.
- 3 Hydroxyheptanoyl CoA + NAD+ → 3 oxoheptanoyl CoA + H+ + NADH in the cytosol. 3 hydroxyacyl CoA dehydrogenase   3 oxoheptaryl CoA, encoded by PP_2136 or PP_2214.
- 3 oxoheptanoyl CoA + CoA → Acetyl-CoA + Pentanoyl-CoA in the cytosol. Acetyl CoA C acyltransferase  3 oxoheptaryl CoA, encoded by PP_2137 or PP_2215.
- ATP C10H12N5O13P3 [cytosol] + CoA [cytosol] + H+ [periplasm] + Heptanoate [periplasm] → AMP C10H12N5O7P [cytosol] + H+ [cytosol] + Heptanoyl-COA [cytosol] + Diphosphate [cytosol]. Fatty acid  CoA ligase  heptanoate transport via vectoral Co A coupling, encoded by PP_2213 or PP_4549 or PP_4550.
- ATP C10H12N5O13P3 + CoA + Nonanoate C9H17O2 → AMP C10H12N5O7P + Nonanoyl CoA + Diphosphate in the cytosol. Fatty acid  CoA ligase  nonanoic acid, encoded by PP_4549 or PP_4550.
- FAD + Nonanoyl CoA ⇌ FADH2 + Nona 2 enoyl CoA in the cytosol. Acyl CoA dehydrogenase  nonanoyl CoA, encoded by PP_1893.
- H2O + Nona 2 enoyl CoA ⇌ 3 Hydroxynonanoyl CoA in the cytosol. 3 hydroxyacyl CoA dehydratase  3 hydroxynonanoyl CoA, encoded by PP_2136 or PP_2217.
- 3 Hydroxynonanoyl CoA + NAD+ → 3 Oxononanoyl CoA + H+ + NADH in the cytosol. 3 hydroxyacyl CoA dehydrogenase  3 oxononaryl CoA, encoded by PP_2136 or PP_2214.
- 3 Oxononanoyl CoA + CoA → Acetyl-CoA + Heptanoyl-COA in the cytosol. Acetyl CoA C acyltransferase  3 oxononaryl CoA, encoded by PP_2137 or PP_2215.
- ATP C10H12N5O13P3 [cytosol] + CoA [cytosol] + H+ [periplasm] + Nonanoate C9H17O2 [periplasm] → AMP C10H12N5O7P [cytosol] + H+ [cytosol] + Nonanoyl CoA [cytosol] + Diphosphate [cytosol]. Fatty acid  CoA ligase  nonanoic acid transport via vectoral Co A coupling, encoded by PP_2213 or PP_4549 or PP_4550.
- ATP C10H12N5O13P3 [cytosol] + CoA [cytosol] + H+ [periplasm] + 10 Phenyldecanoic acid [periplasm] → AMP C10H12N5O7P [cytosol] + H+ [cytosol] + Phenyl Decanoyl CoA Phe C100CoA [cytosol] + Diphosphate [cytosol]. Fatty acid  CoA ligase  Phenyl decanoate transport via vectoral Co A coupling, encoded by PP_2213 or PP_4549 or PP_4550.
- FAD + Phenyl Decanoyl CoA Phe C100CoA ⇌ FADH2 + Phenyl deca 2 enoyl CoA in the cytosol. Acyl CoA dehydrogenase  Phenyldecanoyl CoA, encoded by PP_0368 or PP_1893.
- H2O + Phenyl deca 2 enoyl CoA ⇌ 3 Hydroxyphenyldecanoyl CoA in the cytosol. 3 hydroxyacyl CoA dehydratase  3 hydroxyphenyldecanoyl CoA, encoded by PP_2136 or PP_2217.
- 3 Hydroxyphenyldecanoyl CoA + NAD+ → 3 Oxophenyldecanoyl CoA + H+ + NADH in the cytosol. 3 hydroxyacyl CoA dehydrogenase  3 oxophenydecanoyl CoA, encoded by PP_2136.
- 3 Oxophenyldecanoyl CoA + CoA → Acetyl-CoA + Phenyl Octanoyl CoA Phe C80CoA in the cytosol. Acetyl CoA C acyltransferase  3 oxophenyldecanoyl CoA, encoded by PP_2137.
- FAD + Phenyl Octanoyl CoA Phe C80CoA ⇌ FADH2 + Phenyl octa 2 enoyl CoA in the cytosol. Acyl CoA dehydrogenase  Phenyloctanoyl CoA, encoded by PP_0368 or PP_1893.
- H2O + Phenyl octa 2 enoyl CoA ⇌ 3 Hydroxyphenyloctanoyl CoA in the cytosol. 3 hydroxyacyl CoA dehydratase  3 hydroxyphenyloctanoyl CoA, encoded by PP_2136 or PP_2217.
- 3 Hydroxyphenyloctanoyl CoA + NAD+ → 3 Oxophenyloctanoyl CoA + H+ + NADH in the cytosol. 3 hydroxyacyl CoA dehydrogenase  3 oxophenyoctanoyl CoA, encoded by PP_2136.
- 3 Oxophenyloctanoyl CoA + CoA → Acetyl-CoA + Phenyl Hexanoyl CoA Phe C160CoA in the cytosol. Acetyl CoA C acyltransferase  3 oxophenyloctanoyl CoA, encoded by PP_2137.
- FAD + Phenyl Hexanoyl CoA Phe C160CoA ⇌ FADH2 + Phenyl hexa 2 enoyl CoA in the cytosol. Acyl CoA dehydrogenase  Phenylhexanoyl CoA, encoded by PP_0368 or PP_1893.
- H2O + Phenyl hexa 2 enoyl CoA ⇌ 3 Hydroxyphenylhexanoyl CoA in the cytosol. 3 hydroxyacyl CoA dehydratase  3 hydroxyphenylhexanoyl CoA, encoded by PP_2136 or PP_2217.
- 3 Hydroxyphenylhexanoyl CoA + NAD+ → 3 Oxophenylhexanoyl CoA + H+ + NADH in the cytosol. 3 hydroxyacyl CoA dehydrogenase  3 oxophenyhexanoyl CoA, encoded by PP_2136.
- 3 Oxophenylhexanoyl CoA + CoA → Acetyl-CoA + 4 Phenyl butyryl CoA Phe C4CoA in the cytosol. Acetyl CoA C acyltransferase  3 oxophenylhexanoyl CoA, encoded by PP_2137.
- FAD + 4 Phenyl butyryl CoA Phe C4CoA ⇌ FADH2 + 4 Phenyl but 2 enoyl CoA in the cytosol. Acyl CoA dehydrogenase  Phenylbutyryl CoA, encoded by PP_0368 or PP_1893.
- H2O + 4 Phenyl but 2 enoyl CoA ⇌ 3 Hydroxyphenylbutanoyl CoA in the cytosol. 3 hydroxyacyl CoA dehydratase  3 hydroxyphenylbutyryl CoA, encoded by PP_2136 or PP_2217.
- 3 Hydroxyphenylbutanoyl CoA + NAD+ → 3 Oxophenylbutanoyl CoA + H+ + NADH in the cytosol. 3 hydroxyacyl CoA dehydrogenase  3 oxophenybutyryl CoA, encoded by PP_2136.
- 3 Oxophenylbutanoyl CoA + CoA → Acetyl-CoA + Phenylacetyl-CoA in the cytosol. Acetyl CoA C acyltransferase  3 oxophenylbutyryl CoA, encoded by PP_2137.
- ATP C10H12N5O13P3 [cytosol] + CoA [cytosol] + H+ [periplasm] + 5 phenylvaleric acid [periplasm] → AMP C10H12N5O7P [cytosol] + H+ [cytosol] + Diphosphate [cytosol] + Phenyl Pentanoyl CoA Phe C50CoA [cytosol]. Fatty acid  CoA ligase  Phenyl pentanoate transport via vectoral Co A coupling, encoded by PP_2213 or PP_4549 or PP_4550.
- FAD + Phenyl Pentanoyl CoA Phe C50CoA ⇌ FADH2 + Phenyl pent 2 enoyl CoA in the cytosol. Acyl CoA dehydrogenase  Phenylpentanoyl CoA, encoded by PP_0368 or PP_1893.
- H2O + Phenyl pent 2 enoyl CoA ⇌ 3 Hydroxyphenylpentanoyl CoA in the cytosol. 3 hydroxyacyl CoA dehydratase  3 hydroxyphenylpentanoyl CoA, encoded by PP_2136 or PP_2217.
- 3 Hydroxyphenylpentanoyl CoA + NAD+ → 3 Oxophenylpentanoyl CoA + H+ + NADH in the cytosol. 3 hydroxyacyl CoA dehydrogenase  3 oxophenypentanoyl CoA, encoded by PP_2136.
- 3 Oxophenylpentanoyl CoA + CoA → Acetyl-CoA + 3 Phenyl propionyl CoA Phe C30 CoA in the cytosol. Acetyl CoA C acyltransferase  3 oxophenylpentaoyl CoA, encoded by PP_2137.
- FAD + 3 Phenyl propionyl CoA Phe C30 CoA ⇌ Cinnamoyl CoA + FADH2 in the cytosol. Acyl CoA dehydrogenase  Phenylpropionyl CoA, encoded by PP_0368 or PP_1893.
- ATP C10H12N5O13P3 [cytosol] + CoA [cytosol] + H+ [periplasm] + 6 Phenylhexanoic acid [periplasm] → AMP C10H12N5O7P [cytosol] + H+ [cytosol] + Phenyl Hexanoyl CoA Phe C160CoA [cytosol] + Diphosphate [cytosol]. Fatty acid  CoA ligase  Phenyl hexanoate transport via vectoral Co A coupling, encoded by PP_2213 or PP_4549 or PP_4550.
- ATP C10H12N5O13P3 [cytosol] + CoA [cytosol] + H+ [periplasm] + 7 Phenylheptanoic acid [periplasm] → AMP C10H12N5O7P [cytosol] + H+ [cytosol] + Phenyl Heptanoyl CoA Phe C70CoA [cytosol] + Diphosphate [cytosol]. Fatty acid  CoA ligase  Phenyl heptanoate transport via vectoral Co A coupling, encoded by PP_2213 or PP_4549 or PP_4550.
- FAD + Phenyl Heptanoyl CoA Phe C70CoA ⇌ FADH2 + Phenyl hepta 2 enoyl CoA in the cytosol. Acyl CoA dehydrogenase  Phenylheptanoyl CoA, encoded by PP_0368 or PP_1893.
- H2O + Phenyl hepta 2 enoyl CoA ⇌ 3 Hydroxyphenylheptanoyl CoA in the cytosol. 3 hydroxyacyl CoA dehydratase  3 hydroxyphenylheptanoyl CoA, encoded by PP_2136 or PP_2217.
- 3 Hydroxyphenylheptanoyl CoA + NAD+ → 3 Oxophenylheptanoyl CoA + H+ + NADH in the cytosol. 3 hydroxyacyl CoA dehydrogenase  3 oxophenyheptanoyl CoA, encoded by PP_2136.
- 3 Oxophenylheptanoyl CoA + CoA → Acetyl-CoA + Phenyl Pentanoyl CoA Phe C50CoA in the cytosol. Acetyl CoA C acyltransferase  3 oxophenylheptanoyl CoA, encoded by PP_2137.
- ATP C10H12N5O13P3 [cytosol] + CoA [cytosol] + H+ [periplasm] + 8 Phenyloctanoic acid [periplasm] → AMP C10H12N5O7P [cytosol] + H+ [cytosol] + Phenyl Octanoyl CoA Phe C80CoA [cytosol] + Diphosphate [cytosol]. Fatty acid  CoA ligase  Phenyl octanoate transport via vectoral Co A coupling, encoded by PP_2213 or PP_4549 or PP_4550.
- ATP C10H12N5O13P3 [cytosol] + CoA [cytosol] + H+ [periplasm] + 9 Phenylnonanoic acid [periplasm] → AMP C10H12N5O7P [cytosol] + H+ [cytosol] + Phenyl nonanoyl CoA Phe C90CoA [cytosol] + Diphosphate [cytosol]. Fatty acid  CoA ligase  Phenyl nonanoate transport via vectoral Co A coupling, encoded by PP_2213 or PP_4549 or PP_4550.
- FAD + Phenyl nonanoyl CoA Phe C90CoA ⇌ FADH2 + Phenyl nona 2 enoyl CoA in the cytosol. Acyl CoA dehydrogenase  Phenylnonanoyl CoA, encoded by PP_0368 or PP_1893.
- H2O + Phenyl nona 2 enoyl CoA ⇌ 3 Hydroxyphenylnonanoyl CoA in the cytosol. 3 hydroxyacyl CoA dehydratase  3 hydroxyphenylnonanoyl CoA, encoded by PP_2136 or PP_2217.
- 3 Hydroxyphenylnonanoyl CoA + NAD+ → 3 Oxophenylnonanoyl CoA + H+ + NADH in the cytosol. 3 hydroxyacyl CoA dehydrogenase  3 oxophenynonanoyl CoA, encoded by PP_2136.
- 3 Oxophenylnonanoyl CoA + CoA → Acetyl-CoA + Phenyl Heptanoyl CoA Phe C70CoA in the cytosol. Acetyl CoA C acyltransferase  3 oxophenylnonanoyl CoA, encoded by PP_2137.
- 6 acetylthiohexanoic acid [periplasm] + ATP C10H12N5O13P3 [cytosol] + CoA [cytosol] + H+ [periplasm] → 6 Acetylthiohexanoyl CoA [cytosol] + AMP C10H12N5O7P [cytosol] + H+ [cytosol] + Diphosphate [cytosol]. Fatty acid  CoA ligase  6 acetylthiohexanoate transport via vectoral Co A coupling, encoded by PP_2213 or PP_4549 or PP_4550.
- 6 Acetylthiohexanoyl CoA + FAD ⇌ 6 acetylthiohex 2 enoyl CoA + FADH2 in the cytosol. Acyl CoA dehydrogenase  6 acetylthiohexanoyl CoA, encoded by PP_1893.
- 6 acetylthiohex 2 enoyl CoA + H2O ⇌ 3 Hydroxy 6 acetylthiohexanoyl CoA in the cytosol. 3 hydroxyacyl CoA dehydratase  3 hydroxy 6 acetylthiohexanoyl CoA, encoded by PP_2136 or PP_2217.
- 3 Hydroxy 6 acetylthiohexanoyl CoA + NAD+ → 3 Oxo 6 acetylthiohexanoyl CoA + H+ + NADH in the cytosol. 3 hydroxyacyl CoA dehydrogenase  3 oxo 6acetylthiohexanoyl CoA, encoded by PP_2136 or PP_2214.
- 3 Oxo 6 acetylthiohexanoyl CoA + CoA → 4 Acetylthiobutanoyl CoA + Acetyl-CoA in the cytosol. Acetyl CoA C acyltransferase  3 oxo 6 acetylthiohexanoyl CoA, encoded by PP_2137 or PP_2215.
- 4 Acetylthiobutanoyl CoA + FAD ⇌ 4 acetylthiobut 2 enoyl CoA + FADH2 in the cytosol. Acyl CoA dehydrogenase  4 acetylthiobutanoyl CoA, encoded by PP_1893.
- 4 acetylthiobut 2 enoyl CoA + H2O ⇌ 3 Hydroxy 4 acetylthiobutanyl CoA in the cytosol. 3 hydroxyacyl CoA dehydratase  3 hydroxy 4 acetylthiobutanoyl CoA, encoded by PP_2136 or PP_2217.
- 3 hydroxy 11Z octadecenyl CoA + NAD+ → 3 oxo 11Z octadecenyl CoA + H+ + NADH in the cytosol. 3 hydroxyacyl CoA dehydrogenase  3 oxo  11Z  octadecenyl CoA, encoded by PP_2136 or PP_2214.
- 3 oxo 11Z octadecenyl CoA + CoA → Acetyl-CoA + Hexadecenoyl-CoA (n-C16:1CoA) in the cytosol. Acetyl CoA C acyltransferase  cis hexadec 9 enoyl CoA, encoded by PP_2137 or PP_2215.
- S 3 hydroxy 9Z hexadecenyl CoA + NAD+ → 3 oxo 9Z hexadecenyl CoA + H+ + NADH in the cytosol. 3 hydroxyacyl CoA dehydrogenase  3 oxo  9Z  hexadecenyl CoA, encoded by PP_2136 or PP_2214.
- 3 oxo 9Z hexadecenyl CoA + CoA → Acetyl-CoA + Tetradecenoyl-CoA (n-C14:1CoA) in the cytosol. Acetyl CoA C acyltransferase  cis tetradec 7 enoyl CoA, encoded by PP_2137 or PP_2215.
- S 3 hydroxy 7Z tetradecenyl CoA + NAD+ → 3 oxo 7Z tetradecenyl CoA + H+ + NADH in the cytosol. 3 hydroxyacyl CoA dehydrogenase  3 oxo  7Z  tetradecenyl CoA, encoded by PP_2136 or PP_2214.
- 3 oxo 7Z tetradecenyl CoA + CoA → Acetyl-CoA + Cis dodedec 5 enoyl CoA in the cytosol. Acetyl CoA C acyltransferase  cis dodedec 5 enoyl CoA  C121d5, encoded by PP_2137 or PP_2215.
- S 3 hydroxy 5Z dodedecenyl CoA + NAD+ → 3 oxo 5Z dodedecenyl CoA + H+ + NADH in the cytosol. 3 hydroxyacyl CoA dehydrogenase  3 oxo  5Z  dodedecenyl CoA, encoded by PP_2136 or PP_2214.
- 3 oxo 5Z dodedecenyl CoA + CoA → Acetyl-CoA + 1-decanoyl-CoA in the cytosol. Acetyl CoA C acyltransferase  cis dec 3 enoyl CoA  C101d3, encoded by PP_2137 or PP_2215.
- 1-decanoyl-CoA → Trans-Dec-2-enoyl-CoA in the cytosol. Decenyl coa cis trans isomerization  cis dec 3 enoyl CoA, encoded by PP_2136.
- S 3 hydroxy 9Z octadecenyl CoA + NAD+ → 3 oxo 9Z octadecenyl CoA + H+ + NADH in the cytosol. 3 hydroxyacyl CoA dehydrogenase  3 oxo  9Z  octadecenyl CoA, encoded by PP_2136 or PP_2214.
- 3 oxo 9Z octadecenyl CoA + CoA → Acetyl-CoA + Cis hexadec 7 enoyl CoA in the cytosol. Acetyl CoA C acyltransferase  cis hexadec 7 enoyl CoA, encoded by PP_2137 or PP_2215.
- S 3 hydroxy 7Z hexadecenyl CoA + NAD+ → 3 oxo 7Z hexadecenyl CoA + H+ + NADH in the cytosol. 3 hydroxyacyl CoA dehydrogenase  3 oxo  7Z  hexadecenyl CoA, encoded by PP_2136 or PP_2214.
- 3 oxo 7Z hexadecenyl CoA + CoA → Acetyl-CoA + Cis tetradec 5 enoyl CoATetradecenoyl CoA n C141d5CoA in the cytosol. Acetyl CoA C acyltransferase  cis tetradec 5 enoyl CoA, encoded by PP_2137 or PP_2215.
- 3-hydroxy-(5Z)-dodecenoyl-CoA + NAD+ → 3 oxo 5Z tetradecenyl CoA + H+ + NADH in the cytosol. 3 hydroxyacyl CoA dehydrogenase  3 oxo  5Z  tetradecenyl CoA, encoded by PP_2136 or PP_2214.
- 3 oxo 5Z tetradecenyl CoA + CoA → Acetyl-CoA + Cis dodedec 3 enoyl CoAdodedecenoyl CoA n C121d3CoA in the cytosol. Acetyl CoA C acyltransferase  cis dodedec 3 enoyl CoA  C121d3, encoded by PP_2137 or PP_2215.
- Cis dodedec 3 enoyl CoAdodedecenoyl CoA n C121d3CoA → Trans-Dodec-2-enoyl-CoA in the cytosol. Dodecenyl coa cis trans isomerization  cis dodec 3 enoyl CoA, encoded by PP_2136.
- S 3 hydroxy 6Z octadecenyl CoA + NAD+ → 3 oxo 6Z octadecenyl CoA + H+ + NADH in the cytosol. 3 hydroxyacyl CoA dehydrogenase  3 oxo  6Z  octadecenyl CoA, encoded by PP_2136 or PP_2214.
- 3 oxo 6Z octadecenyl CoA + CoA → Acetyl-CoA + Cis hexadec 4 enoyl CoA in the cytosol. Acetyl CoA C acyltransferase  cis hexadec 4 enoyl CoA, encoded by PP_2137 or PP_2215.
- S 3 hydroxy 4Z hexadecenyl CoA + NAD+ → 3 oxo 4Z hexadecenyl CoA + H+ + NADH in the cytosol. 3 hydroxyacyl CoA dehydrogenase  3 oxo  4Z  hexadecenyl CoA, encoded by PP_2136 or PP_2214.
- 3 oxo 4Z hexadecenyl CoA + CoA → Acetyl-CoA + Cis tetradec 2 enoyl CoATetradecenoyl CoA n C141 2Z CoA in the cytosol. Acetyl CoA C acyltransferase  cis tetradec 2 enoyl CoA, encoded by PP_2137 or PP_2215.
- S 3 hydroxy 9Z 12Z octadecedienyl CoA + NAD+ → 3 oxo 9Z 12Z octadec dienyl CoA + H+ + NADH in the cytosol. 3 hydroxyacyl CoA dehydrogenase  3 oxo  9Z 12Z  octadec dienyl CoA, encoded by PP_2136 or PP_2214.
- 3 oxo 9Z 12Z octadec dienyl CoA + CoA → Acetyl-CoA + Cis cis hexadec 7 10 dienoyl CoA in the cytosol. Acetyl CoA C acyltransferase  cis cis hexadec 7 10 dienoyl CoA, encoded by PP_2137 or PP_2215.
- 3-hydroxy-(7Z,10Z)-hexadecadienoyl-CoA + NAD+ → 3-oxo-(7Z,10Z)-hexadecadienoyl-CoA + H+ + NADH in the cytosol. 3 hydroxyacyl CoA dehydrogenase  3 oxo  7Z 10Z  hexadec dienyl CoA, encoded by PP_2136 or PP_2214.
- 3-oxo-(7Z,10Z)-hexadecadienoyl-CoA + CoA → Acetyl-CoA + Cis cis tetradec 5 8 dienoyl CoA in the cytosol. Acetyl CoA C acyltransferase  cis cis tetradec 5 8 dienoyl CoA, encoded by PP_2137 or PP_2215.
- S 3 hydroxy 5Z 8Z tetradecedienyl CoA + NAD+ → 3 oxo 5Z 8Z tetradec dienyl CoA + H+ + NADH in the cytosol. 3 hydroxyacyl CoA dehydrogenase  3 oxo  5Z 8Z  tetradec dienyl CoA, encoded by PP_2136 or PP_2214.
- 3 oxo 5Z 8Z tetradec dienyl CoA + CoA → Acetyl-CoA + Cis cis dodedec 3 6 dienoyl CoA in the cytosol. Acetyl CoA C acyltransferase  cis cis dodedec 3 6 dienoyl CoA, encoded by PP_2137 or PP_2215.
- Cis cis dodedec 3 6 dienoyl CoA → Trans cis dodedec 2 6 dienoyl CoA in the cytosol. Cis trans isomerization  cis trans isomerization  3Z 6Z dodec dienoyl CoA, encoded by PP_2136.
- S 3 hydroxy 6Z dodedecenyl CoA + NAD+ → 3 oxo 6Z dodedecenyl CoA + H+ + NADH in the cytosol. 3 hydroxyacyl CoA dehydrogenase  3 oxo  6Z  dodedecenyl CoA, encoded by PP_2136 or PP_2214.
- 3 oxo 6Z dodedecenyl CoA + CoA → Acetyl-CoA + 4 cis decenoyl CoA in the cytosol. Acetyl CoA C acyltransferase  4 cis decenoyl CoA, encoded by PP_2137 or PP_2215.
- 3 Hydroxy 4Z decenoyl CoA + NAD+ → 3 oxo 4Z decenoyl CoA + H+ + NADH in the cytosol. 3 hydroxyacyl CoA dehydrogenase  3 oxo  4Z  decenyl CoA, encoded by PP_2136 or PP_2214.
- H2O + Triacylglycerol hexadecanoate → 1,2-Diacyl-sn-glycerol (dihexadecanoyl, n-C16:0) + H+ + Hexadecanoate (n-C16:0) in the extracellular space. Triacylglycerol lipase  extracellular hexadecanoate, encoded by PP_4854.
- 1,2-Diacyl-sn-glycerol (dihexadecanoyl, n-C16:0) + H2O → 1 Acyl sn glycerol hexadecanoate + H+ + Hexadecanoate (n-C16:0) in the extracellular space. Diacyl sn glycerol lipase  extracellular hexadecanoate, encoded by PP_4854.
- 1 Acyl sn glycerol hexadecanoate + H2O → Glycerol + H+ + Hexadecanoate (n-C16:0) in the extracellular space. Acylglycerol lipase  extracellular hexadecanoate, encoded by PP_4854.
- H2O + Triacylglycerol octadecanoate → 1,2-Diacyl-sn-glycerol (dioctadecanoyl, n-C18:0) + H+ + Octadecanoate (n-C18:0) in the extracellular space. Triacylglycerol lipase  extracellular octadecanoate, encoded by PP_4854.
- 1,2-Diacyl-sn-glycerol (dioctadecanoyl, n-C18:0) + H2O → 1 Acyl sn glycerol octadecanoate + H+ + Octadecanoate (n-C18:0) in the extracellular space. Diacyl sn glycerol lipase  extracellular octadecanoate, encoded by PP_4854.
- 1 Acyl sn glycerol octadecanoate + H2O → Glycerol + H+ + Octadecanoate (n-C18:0) in the extracellular space. Acylglycerol lipase  extracellular octadecanoate, encoded by PP_4854.
- H2O + Triacylglycerol nC181d9 → 1 2 Diacyl sn glycerol nC181d9 + H+ + Octadecenoate (n-C18:1) in the extracellular space. Triacylglycerol lipase  extracellular nC181d9, encoded by PP_4854.
- 1 2 Diacyl sn glycerol nC181d9 + H2O → 1 Acyl sn glycerol nC181d9 + H+ + Octadecenoate (n-C18:1) in the extracellular space. Diacyl sn glycerol lipase  extracellular nC181d9, encoded by PP_4854.
- 1 Acyl sn glycerol nC181d9 + H2O → Glycerol + H+ + Octadecenoate (n-C18:1) in the extracellular space. Acylglycerol lipase  extracellular nC181d9, encoded by PP_4854.
- H2O + Triacylglycerol nC182d9d12 → 1 2 Diacyl sn glycerol nC182d9d12 + H+ + Linoleic acid (all cis C18:2) n-6 in the extracellular space. Triacylglycerol lipase  extracellular nC181d9d12, encoded by PP_4854.
- 1 2 Diacyl sn glycerol nC182d9d12 + H2O → 1 Acyl sn glycerol nC182d9d12 + H+ + Linoleic acid (all cis C18:2) n-6 in the extracellular space. Diacyl sn glycerol lipase  extracellular nC181d9d12, encoded by PP_4854.
- 1 Acyl sn glycerol nC182d9d12 + H2O → Glycerol + H+ + Linoleic acid (all cis C18:2) n-6 in the extracellular space. Acylglycerol lipase  extracellular nC181d9d12, encoded by PP_4854.
- 3-Hydroxypentoyl-CoA + NADP+ → 3 Oxopentanoyl CoA + H+ + NADPH in the cytosol. 3R 3 Hydroxypentanoyl CoA reductase, encoded by PP_2136.
- 3 Oxopentanoyl CoA + CoA → Acetyl-CoA + Propanoyl-CoA in the cytosol. 3 Oxopentanoyl CoA thiolase, encoded by PP_2137.

Subsystem: Fatty Acid Metabolism